One subsystem of 161_or_mb1_mdr_rdr_dp_mb2_lib_bz_fix (JorgeAEP/JorgeEspejel_MasterThesis), a genome-scale metabolic model of an organism or community that the file does not name: 19 reactions and 14 genes.
The model file names no subsystems; reactions are grouped by the subsystem or pathway that their identifiers have in BiGG, VMH, KEGG or MetaCyc, so a group may be only a fragment of its pathway.

- Ampicillin [cytosol] + H+ [periplasm] => Ampicillin [extracellular space] + H+ [cytosol]. Ampicilin  transport out via proton antiport TtgABC system  cytoplasmexternal, encoded by (JKJGDJ_00202 and JKJGDJ_02559 and JKJGDJ_02560) or (JKJGDJ_02483 and JKJGDJ_02484 and JKJGDJ_02485).
- Ampicillin [periplasm] + H+ [periplasm] => Ampicillin [extracellular space] + H+ [cytosol]. Ampicilin  transport out via proton antiport TtgABC system  periplasmexternal, encoded by (JKJGDJ_00202 and JKJGDJ_02559 and JKJGDJ_02560) or (JKJGDJ_02483 and JKJGDJ_02484 and JKJGDJ_02485).
- Chloramphenicol [cytosol] + H+ [periplasm] => Chloramphenicol [extracellular space] + H+ [cytosol]. Chloramphenicol extrusion, encoded by (JKJGDJ_00202 and JKJGDJ_02559 and JKJGDJ_02560) or (JKJGDJ_02483 and JKJGDJ_02484 and JKJGDJ_02485).
- ATP [cytosol] + Chloramphenicol [cytosol] + H2O [cytosol] => ADP [cytosol] + Chloramphenicol [extracellular space] + H+ [cytosol] + Phosphate [cytosol]. Chloramphenicol extrusion via ABC system, encoded by JKJGDJ_04020.
- Formaldehyde [cytosol] + H+ [periplasm] => Formaldehyde [extracellular space] + H+ [cytosol]. Formaldehyde extrusion pump, encoded by JKJGDJ_03376 and JKJGDJ_03378 and JKJGDJ_04039.
- Formaldehyde [cytosol] + H+ [periplasm] => Formaldehyde [periplasm] + H+ [cytosol]. Formaldehyde extrusion  pp, encoded by JKJGDJ_00547 or JKJGDJ_05230.
- H+ [periplasm] + Indole 3 acetate [cytosol] => H+ [cytosol] + Indole 3 acetate [periplasm]. Indole 3 acetic acid export  periplasm, encoded by JKJGDJ_03633.
- H+ [periplasm] + Indole [cytosol] => H+ [cytosol] + Indole [extracellular space]. Indole transport out via proton antiport  cytosolexternal, encoded by (JKJGDJ_00202 and JKJGDJ_02559 and JKJGDJ_02560) or (JKJGDJ_02483 and JKJGDJ_02484 and JKJGDJ_02485).
- H+ [periplasm] + Indole [periplasm] => H+ [cytosol] + Indole [extracellular space]. Indole transport out via proton antiport  periplasmexternal, encoded by (JKJGDJ_00202 and JKJGDJ_02559 and JKJGDJ_02560) or (JKJGDJ_02483 and JKJGDJ_02484 and JKJGDJ_02485).
- H+ [periplasm] + M-Xylene [cytosol] => H+ [cytosol] + M-Xylene [extracellular space]. M xylene  transport out via proton antiport  cytosolexternal, encoded by (JKJGDJ_00202 and JKJGDJ_02559 and JKJGDJ_02560) or (JKJGDJ_02483 and JKJGDJ_02484 and JKJGDJ_02485).
- H+ [periplasm] + M-Xylene [periplasm] => H+ [cytosol] + M-Xylene [extracellular space]. M xylene transport out via proton antiport  periplasmexternal, encoded by (JKJGDJ_00202 and JKJGDJ_02559 and JKJGDJ_02560) or (JKJGDJ_02483 and JKJGDJ_02484 and JKJGDJ_02485).
- ATP [cytosol] + H2O [cytosol] + Phenylethyl alcohol [cytosol] => ADP [cytosol] + H+ [cytosol] + Phenylethyl alcohol [extracellular space] + Phosphate [cytosol]. Phenylethanol extrusiont via ABC system, encoded by JKJGDJ_04020.
- H+ [periplasm] + P-methyltoluene [cytosol] => H+ [cytosol] + P-methyltoluene [extracellular space]. P xylene  transport out via proton antiport  cytosolexternal, encoded by (JKJGDJ_00202 and JKJGDJ_02559 and JKJGDJ_02560) or (JKJGDJ_02483 and JKJGDJ_02484 and JKJGDJ_02485).
- H+ [periplasm] + P-methyltoluene [periplasm] => H+ [cytosol] + P-methyltoluene [extracellular space]. P xylene transport out via proton antiport  periplasmexternal, encoded by (JKJGDJ_00202 and JKJGDJ_02559 and JKJGDJ_02560) or (JKJGDJ_02483 and JKJGDJ_02484 and JKJGDJ_02485).
- H+ [periplasm] + Toluene [cytosol] => H+ [cytosol] + Toluene [extracellular space]. Toluene  transport out via proton antiport  cytosolexternal, encoded by (JKJGDJ_00202 and JKJGDJ_02559 and JKJGDJ_02560) or (JKJGDJ_02483 and JKJGDJ_02484 and JKJGDJ_02485).
- H+ [periplasm] + Toluene [cytosol] => H+ [cytosol] + Toluene [periplasm]. Toluene  transport out via proton antiport  cytosolperiplasm, encoded by JKJGDJ_02136.
- H+ [periplasm] + Toluene [periplasm] => H+ [cytosol] + Toluene [extracellular space]. Toluene transport out via proton antiport  periplasmexternal, encoded by (JKJGDJ_00202 and JKJGDJ_02559 and JKJGDJ_02560) or (JKJGDJ_02483 and JKJGDJ_02484 and JKJGDJ_02485).
- H+ [periplasm] + Tetracycline [cytosol] => H+ [cytosol] + Tetracycline [extracellular space]. Tetracycline transport via TtgABC  system, encoded by (JKJGDJ_00202 and JKJGDJ_02559 and JKJGDJ_02560) or (JKJGDJ_02483 and JKJGDJ_02484 and JKJGDJ_02485).
- H+ [periplasm] + Tetracycline [cytosol] => H+ [cytosol] + Tetracycline [periplasm]. Tetracycline Efflux  MSF, encoded by JKJGDJ_02136.

Genes: JKJGDJ_00202, JKJGDJ_02559, JKJGDJ_02560, JKJGDJ_02483, JKJGDJ_02484, JKJGDJ_02485, JKJGDJ_04020, JKJGDJ_03376, JKJGDJ_03378, JKJGDJ_04039, JKJGDJ_00547, JKJGDJ_05230, JKJGDJ_03633, JKJGDJ_02136

Subsystem: Transport, solvent extrusion